BOFsensitivity_Yl (jdtibochab/sensitivityAnalysis): Pyruvate metabolism
Organism: an organism or community that the file does not name
33 reactions and 22 genes.

1. Acetaldehyde dehydrogenase (acetylating), EC 1.2.1.10
   Acetaldehyde + CoA + NAD+ => Acetyl-CoA + H+ + NADH  (cytosol)

2. Acetyl-CoA C-acetyltransferase
   2 Acetyl-CoA => Acetoacetyl-CoA + CoA  (cytosol)
   Genes: genemark_Scaffold_467-abinit-gene-0.7

3. acetaldehyde-CoA dehydrogenase
   Acetyl-CoA + 2 H+ + 2 NADH => CoA + Ethanol + 2 NAD+  (cytosol)
   Genes: maker_Scaffold_532-augustus-gene-0.59

4. Acetyl-CoA carboxylase
   Acetyl-CoA + ATP + Bicarbonate => ADP + Malonyl-CoA + Phosphate  (cytosol)
   Genes: (maker_Scaffold_1205-snap-gene-0.16) or (snap_masked_Scaffold_1320-abinit-gene-0.2)

5. Acetaldehyde dehydrogenase (acetylating), chloroplast, EC 1.2.1.10
   Acetaldehyde + CoA + NAD+ => Acetyl-CoA + H+ + NADH  (chloroplast)

6. Acetyl-CoA carboxylase, EC 6.4.1.2
   Acetyl-CoA + ATP + Bicarbonate => ADP + Malonyl-CoA + Phosphate  (chloroplast)
   Genes: (maker_Scaffold_1205-snap-gene-0.16) or (snap_masked_Scaffold_1320-abinit-gene-0.2)

7. 2-isopropylmalate synthase, chloroplast, EC 2.3.3.13
   3-Methyl-2-oxobutanoate + Acetyl-CoA + H2O => 3-Carboxy-3-hydroxy-4-methylpentanoate + CoA + H+  (chloroplast)
   Genes: maker_Scaffold_757-snap-gene-0.22

8. phosphotransacetylase, EC 2.3.1.8
   Acetyl-CoA + Phosphate <=> Acetyl phosphate + CoA  (chloroplast)

9. acetate kinase, chloroplast, EC 2.7.2.1, 2.7.2.15
   Acetate + ATP <=> Acetyl phosphate + ADP  (chloroplast)
   Genes: maker_Scaffold_1030-augustus-gene-0.12

10. Acylphosphatase, EC 3.6.1.7
   Acetyl phosphate + H2O => Acetate + H+ + Phosphate  (chloroplast)

11. alcohol dehydrogenase (ethanol, NADP), chloroplast
   Acetaldehyde + H+ + NADPH => Ethanol + NADP+  (chloroplast)
   Genes: (genemark_Scaffold_52-abinit-gene-0.26) or (maker_Scaffold_169-snap-gene-0.75) or (maker_Scaffold_532-augustus-gene-0.59)

12. alcohol dehydrogenase (ethanol, NADP)
   Acetaldehyde + H+ + NADPH => Ethanol + NADP+  (cytosol)
   Genes: (genemark_Scaffold_52-abinit-gene-0.26) or (maker_Scaffold_169-snap-gene-0.75) or (maker_Scaffold_532-augustus-gene-0.59)

13. alcohol dehydrogenase (ethanol: NAD)
   Acetaldehyde + H+ + NADH => Ethanol + NAD+  (cytosol)
   Genes: maker_Scaffold_532-augustus-gene-0.59

14. aldehyde dehydrogenase (acetaldehyde, NAD)
   Acetaldehyde + H2O + NAD+ => Acetate + 2 H+ + NADH  (cytosol)
   Genes: (genemark_Scaffold_1312-abinit-gene-0.9) or (maker_Scaffold_609-augustus-gene-0.65)

15. aspartate aminotransferase
   2-Oxoglutarate + L-Aspartate <=> L-Glutamate + Oxaloacetate  (cytosol)
   Genes: maker_Scaffold_1084-augustus-gene-0.39

16. Hydroxyacylglutathione hydrolase, EC 3.1.2.6
   H2O + (R)-S-Lactoylglutathione => Reduced glutathione + H+ + D-Lactate  (mitochondrion)
   Genes: maker_Scaffold_53-snap-gene-0.118

17. D-lactate dehydrogenase (cytochrome)
   2 Ferricytochrome c + D-Lactate => 2 Ferrocytochrome c + 2 H+ + Pyruvate  (mitochondrion)
   Genes: (genemark_Scaffold_110-abinit-gene-0.9 and maker_Scaffold_395-augustus-gene-0.54) or (maker_Scaffold_364-augustus-gene-0.28 and maker_Scaffold_3-augustus-gene-0.192) or (genemark_Scaffold_110-abinit-gene-0.9 and maker_Scaffold_3-augustus-gene-0.192)

18. D-lactate dehydrogenase, EC 1.1.1.28
   D-Lactate + NAD+ <=> H+ + NADH + Pyruvate  (mitochondrion)

19. L-lactate dehydrogenase, mitochondria
   L-Lactate + NAD+ <=> H+ + NADH + Pyruvate  (mitochondrion)

20. Formate C-acetyltransferase, mitochondrial, EC 2.3.1.54
   CoA + Pyruvate => Acetyl-CoA + Formate  (mitochondrion)

21. acetaldehyde-CoA dehydrogenase, mitochondrial
   Acetyl-CoA + 2 H+ + 2 NADH => CoA + Ethanol + 2 NAD+  (mitochondrion)
   Genes: maker_Scaffold_532-augustus-gene-0.59

22. phosphotransacetylase, mitochondrial, EC 2.3.1.8
   Acetyl-CoA + Phosphate <=> Acetyl phosphate + CoA  (mitochondrion)

23. acetate kinase, mitochondrial, EC 2.7.2.1, 2.7.2.15
   Acetate + ATP <=> Acetyl phosphate + ADP  (mitochondrion)
   Genes: maker_Scaffold_1030-augustus-gene-0.12

24. pyruvate carboxy-lyase (acetaldehyde-forming), EC 4.1.1.1
   H+ + Pyruvate => Acetaldehyde + CO2  (mitochondrion)
   Genes: maker_Scaffold_1070-snap-gene-0.70

25. alcohol dehydrogenase (ethanol: NAD), mitochondrial
   Acetaldehyde + H+ + NADH => Ethanol + NAD+  (mitochondrion)
   Genes: maker_Scaffold_532-augustus-gene-0.59

26. aldehyde dehydrogenase (acetaldehyde, NAD), mitochondrial
   Acetaldehyde + H2O + NAD+ => Acetate + 2 H+ + NADH  (mitochondrion)
   Genes: maker_Scaffold_1239-augustus-gene-0.38

27. (R)-Lactaldehyde:NAD+ oxidoreductase (glutathione-formylating)
   Reduced glutathione + (R)-Lactaldehyde + NAD+ => H+ + (R)-S-Lactoylglutathione + NADH  (cytosol)
   Genes: genemark_Scaffold_2249-abinit-gene-0.9

28. (R)-Lactaldehyde:NAD+ oxidoreductase
   (R)-Lactaldehyde + NAD+ <=> H+ + Methylglyoxal + NADH  (cytosol)
   Genes: maker_Scaffold_234-augustus-gene-0.197

29. Lactoylglutathione lyase, EC 4.4.1.5
   Reduced glutathione + Methylglyoxal => (R)-S-Lactoylglutathione  (cytosol)
   Genes: maker_Scaffold_141-snap-gene-0.167

30. L-lactate dehydrogenase (cytochrome)
   2 Ferricytochrome c + L-Lactate => 2 Ferrocytochrome c + 2 H+ + Pyruvate  (mitochondrion)
   Genes: maker_Scaffold_885-augustus-gene-0.77 and maker_Scaffold_3-augustus-gene-0.192

31. L-Lactate dehydrogenase (ferricytochrome)
   2 Ferricytochrome c + L-Lactate => 2 Ferrocytochrome c + 2 H+ + Pyruvate  (peroxisome)
   Genes: maker_Scaffold_3-augustus-gene-0.192 and maker_Scaffold_885-augustus-gene-0.77

32. L-lactate dehydrogenase, EC 1.1.1.27
   L-Lactate + NAD+ <=> H+ + NADH + Pyruvate  (chloroplast)

33. pyruvate formate lyase, EC 2.3.1.54
   CoA + Pyruvate => Acetyl-CoA + Formate  (chloroplast)

Genes: genemark_Scaffold_467-abinit-gene-0.7, maker_Scaffold_1205-snap-gene-0.16, snap_masked_Scaffold_1320-abinit-gene-0.2, maker_Scaffold_532-augustus-gene-0.59, maker_Scaffold_1030-augustus-gene-0.12, genemark_Scaffold_52-abinit-gene-0.26, maker_Scaffold_169-snap-gene-0.75, genemark_Scaffold_1312-abinit-gene-0.9, maker_Scaffold_609-augustus-gene-0.65, maker_Scaffold_1239-augustus-gene-0.38, maker_Scaffold_1084-augustus-gene-0.39, genemark_Scaffold_110-abinit-gene-0.9, maker_Scaffold_395-augustus-gene-0.54, maker_Scaffold_364-augustus-gene-0.28, maker_Scaffold_3-augustus-gene-0.192, maker_Scaffold_53-snap-gene-0.118, maker_Scaffold_757-snap-gene-0.22, genemark_Scaffold_2249-abinit-gene-0.9, maker_Scaffold_234-augustus-gene-0.197, maker_Scaffold_141-snap-gene-0.167, maker_Scaffold_885-augustus-gene-0.77, maker_Scaffold_1070-snap-gene-0.70